AGORA2 Ureaplasma urealyticum serovar 2 str ATCC 27814, a genome-scale metabolic model of Ureaplasma urealyticum serovar 2 str ATCC 27814: subsystems with one or two reactions

Aminosugar metabolism
- N-acetyl-D-mannosamine 6-phosphate(2-) + H2O + Phosphoenolpyruvate -> N-Acetylneuraminate 9-phosphate + phosphate in the cytosol. N-Acetylneuraminate 9-Phosphate Pyruvate-Lyase (Pyruvate-Phosphorylating) (EC 2.5.1.57), encoded by WP_004027490.1.
- N-acetyl-D-mannosamine + H2O + Phosphoenolpyruvate -> N-acetylneuraminate + phosphate in the cytosol. N-acetylneuraminate synthase (EC 2.5.1.56, 4.1.3.19), encoded by WP_004027490.1.

Alanine and aspartate metabolism
- L-aspartate + ATP + Ammonium -> AMP + L-asparagine + H+ + Diphosphate in the cytosol. asparagine synthetase (EC 6.3.1.1), encoded by 626096.4.364.peg.

Atrazine degradation
- Biuret + H2O <-> Allophanate + Ammonium in the cytosol. biuret amidohydrolase, encoded by WP_004026226.1 or UUR2_RS02450 or UUR2_RS02490 or WP_004027514.1.
- Biuret + H2O + H+ <-> CO2 + Ammonium + Urea in the cytosol. Biuret amidohydrolase, encoded by WP_004026226.1 or UUR2_RS02450 or UUR2_RS02490 or WP_004027514.1.

Terpenoid backbone biosynthesis
- 4-(cytidine 5-diphospho)-2-C-methyl-D-erythritol + ATP -> 2-phospho-4-(cytidine 5-diphospho)-2-C-methyl-D-erythritol + ADP + H+ in the cytosol. 4-(cytidine 5-diphospho)-2-C-methyl-D-erythritol kinase (EC 2.7.1.148), encoded by UUR2_RS03435.
- H2O + O2 + Prenyl-L-cysteine -> L-cysteine + Hydrogen peroxide + Prenal in the cytosol. S-prenyl-L-cysteine:oxygen oxidoreductase, encoded by WP_004025686.1.

Beta-alanine metabolism
- beta-Alanopine + H2O + NAD+ <-> beta-alanine + H+ + NADH + Pyruvate in the cytosol. N-(D-1-carboxyethyl)-beta-alanine:NAD+ oxidoreductase(beta-alanine-forming), encoded by WP_004025610.1 or UUR2_RS00670.

Drug metabolism
- Gemcitabine + H2O + H+ -> 2,2-Difluorodeoxyuridine + Ammonium in the cytosol. Cytidine Deaminase (Gemcitabine), encoded by 626096.4.586.peg.

Nitrogen metabolism
- 6 Oxidized ferredoxin + 4 H2O + 2 Ammonium <-> 6 Reduced ferredoxin + 4 H+ + 2 Nitrite in the cytosol. Ferredoxin--nitrite reductase (EC 1.7.7.1), no gene assigned.

Starch and sucrose metabolism
- 3-Phospho-D-glyceroyl phosphate + D-Glucose 1-phosphate <-> 3-Phospho-D-glycerate + Alpha-D-Glucose 1,6-bisphosphate in the cytosol. 3 phospho D glyceroyl phosphate alpha D glucose 1 phosphate 6 phosphotransferase, encoded by UUR2_RS00915 or WP_004025669.1.
- 2 Sucrose <-> 1F-beta-D-Fructosylsucrose + D-glucose in the cytosol. Sucrose:sucrose 1F-beta-D-fructosyltransferase, encoded by WP_004025729.1 or UUR2_RS01410.

Glutamate metabolism
- ATP + L-glutamate + H+ <-> ADP + L-Glutamyl 1-phosphate in the cytosol. ATP:L-glutamate 1-phosphotransferase, encoded by WP_004025993.1 or UUR2_RS01425.
- L-glutamate + H2O + NADP+ <-> 2-Oxoglutarate + H+ + NADPH + Ammonium in the cytosol. glutamate dehydrogenase (NADP) (EC 1.4.1.4), no gene assigned.

Urea cycle
- L-Glutamate 5-semialdehyde -> 1-Pyrroline-5-carboxylate + H2O + H+ in the cytosol. L-Glutamate 5-Semialdehyde Dehydratase (Spontaneous), no gene assigned.

Glycine, serine, alanine, and threonine metabolism
- L-serine + 5,6,7,8-Tetrahydrofolate <-> Glycine + H2O + 5,10-Methylenetetrahydrofolate in the cytosol. Glycine Hydroxymethyltransferase, Reversible (EC 2.1.2.1), no gene assigned.
- H2O + NAD+ + L-threonine -> Acetate + Glycine + 2 H+ + NADH in the cytosol. Threonine dehydrogenase, no gene assigned.

Glyoxylate and dicarboxylate metabolism
- Oxidized ferredoxin + 2 L-glutamate <-> 2-Oxoglutarate + Reduced ferredoxin + L-glutamine in the cytosol. glu-L[c]:ferredoxin oxidoreductase (transaminating) (EC 1.4.7.1), no gene assigned.
- 2-phosphonatoglycolate(3-) + H2O -> glycolate + phosphate in the cytosol. Phosphoglycolate Phosphatase (EC 3.1.3.18), encoded by UUR2_RS00675 or WP_004027434.1.

Pentose and glucuronate interconversions
- ATP + D-Galacturonate <-> ADP + D-Galacturonate 1-phosphate in the cytosol. ATP:D-galacturonate 1-phosphotransferase, encoded by UUR2_RS01730 or WP_004026048.1.
- L-Ribulose 5-phosphate <-> L-Xylulose 5-phosphate in the cytosol. L-ribulose-5-phosphate 3-epimerase (EC 5.1.3.22, 5.-.-.-), encoded by 626096.4.459_38.peg.

tRNA Charging
- ATP + L-glutamate + tRNA (Glu) -> AMP + L-Glutamyl-tRNA(Glu) + Diphosphate in the cytosol. Glutamyl-tRNA synthetase (EC 6.1.1.17), encoded by UUR2_RS03430.

Arachidonic acid metabolism
- 5(S)-HPETE(1-) + 2 Reduced glutathione -> 5(S)-HETE + Oxidized glutathione + H2O in the cytosol. Glutathione Peroxidase (EC 1.11.1.9), encoded by WP_004025630.1.

Bile acid synthesis
- 3a,7a-Dihydroxy-5b-24-oxocholestanoyl-CoA + CoA -> chenodeoxycholoyl coenzyme a + Propanoyl-CoA in the cytosol. Propanoyl Coenzyme A C-Acyltransferase cytosolic, encoded by WP_004025697.1.

Lipopolysaccharide biosynthesis
- CTP + 3-Deoxy-D-manno-2-octulosonate -> CMP-3-deoxy-D-manno-octulosonate + Diphosphate in the cytosol. 3-deoxy-manno-octulosonate cytidylyltransferase (EC 2.7.7.38), encoded by WP_004026051.1 or UUR2_RS02895.

Histone phosphorylation
- ATP + Protein histidine -> ADP + H+ + Protein N-pros-phosphohistidine in the cytosol. ATP:protein-L-histidine N(pi)-phosphotransferase, encoded by UUR2_RS02620 or WP_038111056.1.

Vitamin B6 metabolism
- Glyceraldehyde 3-phosphate + L-glutamine + D-ribulose 5-phosphate(2-) -> L-glutamate + 3 H2O + H+ + phosphate + Pyridoxal 5-phosphate in the cytosol. Pyridoxine biosynthesis glutamine amidotransferase (EC 2.4.2.-), no gene assigned.

Oxidative phosphorylation
- H2O + Diphosphate -> H+ + 2 phosphate in the cytosol. Inorganic Diphosphatase (EC 3.6.1.1), encoded by WP_004026197.1 or UUR2_RS01635.

Nucleotide sugar metabolism
- ATP + alpha-D-Ribose 5-phosphate <-> ADP + H+ + D-Ribose 1,5-bisphosphate in the cytosol. ATP:D-ribose-5-phosphate 1-phosphotransferase, encoded by UUR2_RS03405 or WP_004027364.1.

ROS detoxification
- Hydrogen peroxide + Reduced thioredoxin -> 2 H2O + Oxidized thioredoxin in the cytosol. hydrogen peroxide reductase (thioredoxin) (EC 1.11.1.7), encoded by UUR2_RS03380.

Others
- ATP + Dephospho-CoA + H+ <-> Adenine + 2-(5-triphosphoribosyl)-3-dephospho-CoA in the cytosol. triphosphoribosyl-dephospho-CoA synthase, encoded by WP_004026150.1 or UUR2_RS00685.